Aminobenzoate degradation in Fusobacterium varium ATCC 27725
Subsystem of 469618.10 (emmamglass/PATHGENN), a genome-scale metabolic model of Fusobacterium varium ATCC 27725. It holds 6 reactions and 9 genes.
The model file names no subsystems; reactions are grouped by the subsystem or pathway that their identifiers have in BiGG, VMH, KEGG or MetaCyc, so a group may be only a fragment of its pathway.
Gene identifiers with a prefix, such as gms:SOIL9_79060, appear to be sequence matches in KEGG and can belong to other species.

- Cyanobenzene + 2 H2O <=> NH3 + Benzoate in the cytosol. Nitrile aminohydrolase (EC 3.5.5.1), encoded by gms:SOIL9_79060 or ful:C4N20_08085.
- Benzamide + H2O => NH3 + Benzoate in the cytosol. Acylamide aminohydrolase (EC 3.5.1.4), encoded by ful:C4N20_07140 or lagg:B0E33_10030.
- (S)-Mandelate + FMN <=> Benzoylformate + FMNH2 in the cytosol. (S)-2-Hydroxy-2-Phenylacetate:Acceptor 2-Oxidoreductase (EC 1.1.99.31), encoded by bhm:D558_0941.
- Vanillin + H2O + NAD <=> Vanillate + NADH + 2 H+ in the cytosol. vanillin:NAD oxidoreductase (EC 1.2.1.67), encoded by pstg:E8M01_18255.
- 3-Hydroxy-5-oxohexanoate + Acetyl-CoA <=> 3-Hydroxy-5-oxohexanoyl-CoA + Acetate in the cytosol. 3-hydroxy-5-oxohexanoyl-CoA:acetate CoA-transferase (EC 2.8.3.-, 2.8.3.8), encoded by fva:FV113G1_05330 or fva:FV113G1_05320.
- 4-Nitrophenyl phosphate + H2O <=> PNP + Phosphate in the cytosol. 4-Nitrophenylphosphatase (EC 3.1.3.1, 3.1.3.2, 3.1.3.41), encoded by fva:FV113G1_15950.

Genes: gms:SOIL9_79060, ful:C4N20_08085, ful:C4N20_07140, lagg:B0E33_10030, bhm:D558_0941, pstg:E8M01_18255, fva:FV113G1_05330, fva:FV113G1_05320, fva:FV113G1_15950